Ascorbate and aldarate metabolism in Homo sapiens
Subsystem of ecModel (SysBioChalmers/EnzymeConstrained_humanModels), a genome-scale metabolic model of Homo sapiens. It holds 9 reactions and 7 genes.

1. HMR_6396
   dehydroascorbic acid + NADPH -> ascorbate + NADP+  (cytosol)
   Genes: GLRX2 or GLRX

2. (arm) (arm_HMR_8349)
   D-glucurono-6,3-lactone + 2 H2O + NAD+ -> pmet_HMR_8349  (cytosol)
   Genes: ALDH3A2 or ALDH2 or ALDH1B1 or ALDH9A1 or ALDH7A1

3. (No1) (HMR_8349No1)
   7.9365e-05 prot_P51648 [extracellular] + pmet_HMR_8349 [cytosol] -> D-glucarate [cytosol] + 3 H+ [cytosol] + NADH [cytosol]
   Genes: ALDH3A2

4. (No2) (HMR_8349No2)
   7.9365e-05 prot_P05091 [extracellular] + pmet_HMR_8349 [cytosol] -> D-glucarate [cytosol] + 3 H+ [cytosol] + NADH [cytosol]
   Genes: ALDH2

5. (No3) (HMR_8349No3)
   7.9365e-05 prot_P30837 [extracellular] + pmet_HMR_8349 [cytosol] -> D-glucarate [cytosol] + 3 H+ [cytosol] + NADH [cytosol]
   Genes: ALDH1B1

6. (No4) (HMR_8349No4)
   7.9365e-05 prot_P49189 [extracellular] + pmet_HMR_8349 [cytosol] -> D-glucarate [cytosol] + 3 H+ [cytosol] + NADH [cytosol]
   Genes: ALDH9A1

7. (No5) (HMR_8349No5)
   7.9365e-05 prot_P49419 [extracellular] + pmet_HMR_8349 [cytosol] -> D-glucarate [cytosol] + 3 H+ [cytosol] + NADH [cytosol]
   Genes: ALDH7A1

8. HMR_8345
   D-glucurono-6,3-lactone + H2O -> glucuronate + H+  (endoplasmic reticulum)

9. (reversible) (HMR_8345_REV)
   glucuronate + H+ -> D-glucurono-6,3-lactone + H2O  (endoplasmic reticulum)

Genes: GLRX2, GLRX, ALDH3A2, ALDH2, ALDH1B1, ALDH9A1, ALDH7A1